Nitrogen metabolism in Salmonella enterica subsp enterica serovar Newport str CVM 37978
Subsystem of AGORA2 Salmonella enterica subsp enterica serovar Newport str CVM 37978, a genome-scale metabolic model of Salmonella enterica subsp enterica serovar Newport str CVM 37978, version 2.01. It holds 4 reactions and 4 genes.

reaction | equation | compartment | EC | gene rule | PMID
HAMNOR: NADH:hydroxylamine oxidoreductase | H2O + NAD+ + Ammonium <=> 2 H+ + Hydroxylamine + NADH | cytosol | - | SEEN978_RS36100 or WP_000458785.1 | -
NODOx: nitric oxide dioxygenase | NADH + 2 Nitric oxide + 2 O2 => H+ + NAD+ + 2 Nitrate | cytosol | 1.14.12.17 | 858310.3.2728_88.peg | -
NODOy: nitric oxide dioxygenase | NADPH + 2 Nitric oxide + 2 O2 => H+ + NADP+ + 2 Nitrate | cytosol | 1.14.12.17 | 858310.3.2728_88.peg | -
UGLYCH: Ureidoglycolate hydrolase | H2O + 2 H+ + (-)-Ureidoglycolate => CO2 + glyoxylate + 2 Ammonium | cytosol | 3.5.3.19 | SEEN978_RS31180 | -

Genes: SEEN978_RS36100, WP_000458785.1, 858310.3.2728_88.peg, SEEN978_RS31180